One subsystem of AGORA2 Escherichia coli KTE44, a genome-scale metabolic model of Escherichia coli KTE44, version 2.01: 16 reactions and 28 genes.

1. ADP:alpha-D-aldose-1-phosphate adenylyltransferase
   ADP + beta-L-Aldose 1-phosphate <-> ADP-aldose + phosphate  (cytosol)
   Genes: WP_001090386.1

2. Amide hydrolase
   Amide + H2O <-> R total + Ammonium  (cytosol)
   Genes: WP_001298964.1 or WGI_RS00065

3. cyclic 2,3-diphosphoglycerate synthase
   2,3-bisphosphonato-D-glycerate(5-) + ATP + H+ <-> ADP + Cyclic 2,3-bisphospho-D-glycerate + phosphate  (cytosol)
   Genes: WGI_RS06325 or WP_001219242.1

4. D-Glyceraldehyde 3-phosphate phosphatase
   L-arginine + Glyceraldehyde 3-phosphate <-> H+ + L-N2-(2-Carboxyethyl)arginine + phosphate  (cytosol)
   Genes: WGI_RS03805 or WP_000357259.1

5. Carboxylic Acid Dissociation, EC 4.2.1.1
   CO2 + H2O <-> H+ + Bicarbonate  (cytosol)
   Genes: WGI_RS20105 or WP_000658652.1 or WGI_RS21395 or WP_000651599.1

6. Peptidylproline Cis-Trans-Isomerase, EC 5.2.1.8
   Peptidylproline-(Omega=0) <-> Peptidylproline-(Omega=180)  (cytosol)
   Genes: WP_000861334.1

7. S-Adenosyl-L-Methionine:tRNA Guanine N7-Methyltransferase;, EC 2.1.1.33
   tRNA-Containing-N7-Methylguanine + S-Adenosyl-L-homocysteine + H+ <-> tRNA-Guanine + S-Adenosyl-L-methionine  (cytosol)
   Genes: WP_001529706.1

8. S-Adenosyl-L-Methionine:2- (3-Carboxy-3-Aminopropyl)-L-Histidine Methyltransferase, EC 2.1.1.98
   Peptide-2-[3-Carboxy-3-(Methylammonio)Propyl]-L-Histidine + S-Adenosyl-L-homocysteine + H+ <-> Peptide-2-(3-Carboxy-3-Aminopropyl)-L-Histidine + S-Adenosyl-L-methionine  (cytosol)
   Genes: WP_000068706.1

9. Aminoacyl-tRNA Aminoacylhydrolase, EC 3.1.1.29
   N-Substituted-Aminoacyl-tRNA + H2O -> N-Substituted-Amino-Acid + tRNA  (cytosol)
   Genes: WGI_RS00740

10. alcohol:NAD+ oxidoreductase
   2-Hydroxymethylnaphthalene + NAD+ <-> 2-Naphthaldehyde + H+ + NADH  (cytosol)
   Genes: WGI_RS13720 or WGI_RS20160 or WGI_RS15455 or WGI_RS01850 or WP_001058802.1 or WGI_RS22655 or WP_000741518.1

11. alcohol:NAD+ oxidoreductase
   1-Hydroxymethylnaphthalene + NAD+ <-> 1-Naphthaldehyde + H+ + NADH  (cytosol)
   Genes: WGI_RS15455 or WGI_RS20160 or WGI_RS13720 or WP_001058802.1 or WGI_RS01850 or WP_000741518.1 or WGI_RS22655

12. NAD+:peptide-diphthamide N-(ADP-D-ribosyl)transferase
   NAD+ + Peptide diphthamide <-> H+ + Nicotinamide + Peptide N-(ADP-D-ribosyl)diphthamide  (cytosol)
   Genes: WP_000477811.1 or WGI_RS22085

13. primary_alcohol:NAD+ oxidoreductase
   Primary alcohol + NAD+ <-> Aldehyde + H+ + NADH  (cytosol)
   Genes: WP_000741518.1 or WGI_RS22655 or WP_001058802.1 or WGI_RS01850 or WGI_RS15455 or WGI_RS13720 or WGI_RS20160

14. [Acetyl-CoA carboxylase] phosphate phosphohydrolase
   [Acetyl-CoA carboxylase] phosphate + H2O <-> [Acetyl-CoA carboxylase] + H+ + phosphate  (cytosol)
   Genes: WP_000482901.1 or WP_000057871.1

15. Peroxidase (Multiple Substrates), EC 1.11.1.21, 1.11.1.6, 1.11.1.7
   Hydrogen peroxide + methanol -> formaldehyde + 2 H2O  (cytosol)
   Genes: (WGI_RS12340 or WGI_RS00135) or WGI_RS00135

16. Secondary_alcohol:NAD+ oxidoreductase
   Secondary alcohol + NAD+ <-> H+ + Ketone + NADH  (cytosol)
   Genes: WGI_RS15455 or WGI_RS20160 or WGI_RS13720 or WP_001058802.1 or WGI_RS01850 or WGI_RS22655 or WP_000741518.1

Subsystem: Miscellaneous